AGORA2 Escherichia coli EC1865: N-glycan degradation
Organism: Escherichia coli EC1865
6 reactions and 6 genes.

- CMP-N-acetyl-beta-neuraminate(2-) + alpha-N-acetylneuraminosyl-(2->3)-beta-D-galactosyl-(1->4)-beta-D-glucosylceramide(1-) <=> CMP + GD3 + H+ in the cytosol. CMP-N-acetylneuraminate:alpha-N-acetylneuraminyl-2,3-beta-D-galactoside alpha-2,8-N-acetylneuraminyltransferase, encoded by WP_000347235.1 or BD95_RS04260.
- alpha-N-Acetylneuraminyl-2,3-beta-D-galactosyl-R + CMP-N-acetyl-beta-neuraminate(2-) <=> alpha-N-Acetylneuraminyl-2,8-alpha-N-acetylneuraminyl-2,3-beta-D- galactosyl-R + CMP + H+ in the cytosol. CMP-N-acetylneuraminate:alpha-N-acetylneuraminyl-2,3-beta-D-galactoside alpha-2,8-N-acetylneuraminyltransferase, encoded by BD95_RS04260 or WP_000347235.1.
- N-acetylneuraminate + GT1b <=> GQ1 + H2O in the cytosol. Acylneuraminyl hydrolase, encoded by WP_000871517.1.
- N-acetylneuraminate + D-galactosyl-N-acylsphingosine + H+ <=> N-Acetylneuraminyl-Galactosylceramide + H2O in the cytosol. Acylneuraminyl hydrolase, encoded by WP_000871517.1.
- ganglioside GM1 + H2O <=> N-Acetyl-D-galactosaminyl-1,4-beta-N-acetylneuraminyl-2,3-alpha-D- galactosyl-1,4-beta-D-glucosylceramide + D-Galactose in the cytosol. D-Galactosyl-N-acetyl-D-galactosaminyl-(N-acetylneuraminyl)-D- galactosyl-D-glucosylceramide galactohydrolase, encoded by BD95_RS03885.
- D-Galactosyl-1,4-beta-D-glucosyl-R + UDP-D-galactose(2-) <=> D-Galactosyl-1,3-beta-D-galactosyl-1,4-beta-D-glucosyl-R + H+ + UDP in the cytosol. UDP-alpha-D-galactose:D-galactosyl-(1->4)-beta-D-glucosyl-R 3-beta-galactosyltransferase, encoded by WP_000139659.1 or BD95_RS02820.